Cholesterol degradation in an organism or community that the file does not name
Subsystem of SRR9275023.asm1 (Gibbons-Lab/2021_microbiome_course_data), a genome-scale metabolic model of an organism or community that the file does not name. It holds 29 reactions and 2 genes.
The model file names no subsystems; reactions are grouped by the subsystem or pathway that their identifiers have in BiGG, VMH, KEGG or MetaCyc, so a group may be only a fragment of its pathway.

1. MNXR19104 (CHOL1)
   Chsterol c + Nicotinamide adenine dinucleotide => Cholest-4-en-3-one + H+ + Nicotinamide adenine dinucleotide - reduced  (cytosol)
   Genes: k141_69_16

2. MNXR19061 (CYP1)
   Cholest-4-en-3-one + Nicotinamide adenine dinucleotide - reduced + O2 => H+ + H2O + 26-Hydroxycholest-4-en-3-one + Nicotinamide adenine dinucleotide  (cytosol)

3. CYP2
   26-Hydroxycholest-4-en-3-one + Nicotinamide adenine dinucleotide => H+ + Nicotinamide adenine dinucleotide - reduced + 26-Oxocholest-4-en-3-one  (cytosol)

4. CYP3
   H+ + Nicotinamide adenine dinucleotide - reduced + O2 + 26-Oxocholest-4-en-3-one => 26-Carboxycholest-4-en-3-one + H2O + Nicotinamide adenine dinucleotide  (cytosol)

5. MNXR86378 (FADD17)
   ATP + 26-Carboxycholest-4-en-3-one + Coenzyme A + 3 H+ => ADP + CoA-cholest-4-en-3-one C8 side chain + Phosphate  (cytosol)

6. MNXR87732 (FADE281)
   CoA-cholest-4-en-3-one C8 side chain + Flavin adenine dinucleotide oxidized => CoA-24-ene-cholest-4-en-3-one C8 side chain + Flavin adenine dinucleotide reduced  (cytosol)

7. ECHA191
   CoA-24-ene-cholest-4-en-3-one C8 side chain + H2O <=> CoA-24-hydroxy-cholest-4-en-3-one C8 side chain  (cytosol)

8. FADB2
   CoA-24-hydroxy-cholest-4-en-3-one C8 side chain + Nicotinamide adenine dinucleotide => H+ + Nicotinamide adenine dinucleotide - reduced + CoA-24-one-cholest-4-en-3-one C8 side chain  (cytosol)

9. MNXR76950 (FADE51)
   Coenzyme A + CoA-24-one-cholest-4-en-3-one C8 side chain => CoA-cholest-4-en-3-one C5 side chain + Propanoyl-CoA  (cytosol)

10. MNXR87732 (CHOLCOA)
   CoA-cholest-4-en-3-one C5 side chain + Flavin adenine dinucleotide oxidized => CoA-22-ene-cholest-4-en-3-one C5 side chain + Flavin adenine dinucleotide reduced  (cytosol)

11. ECHA192
   CoA-22-ene-cholest-4-en-3-one C5 side chain + H2O <=> CoA-22-hydroxy-cholest-4-en-3-one C5 side chain  (cytosol)

12. FADB3
   CoA-22-hydroxy-cholest-4-en-3-one C5 side chain + Nicotinamide adenine dinucleotide => H+ + Nicotinamide adenine dinucleotide - reduced + CoA-22-one-cholest-4-en-3-one C5 side chain  (cytosol)

13. MNXR22325 (FADE52)
   Coenzyme A + CoA-22-one-cholest-4-en-3-one C5 side chain => Acetyl-CoA + CoA-cholest-4-en-3-one C3 side chain  (cytosol)

14. MNXR87738 (FADE282)
   CoA-cholest-4-en-3-one C3 side chain + Flavin adenine dinucleotide oxidized + H+ => CoA-20-ene-cholest-4-en-3-one C5 side chain + Flavin adenine dinucleotide reduced  (cytosol)

15. ECHA193
   CoA-20-ene-cholest-4-en-3-one C5 side chain + H2O <=> CoA-20-hydroxy-cholest-4-en-3-one C5 side chain  (cytosol)

16. MNXR76960 (PRCOA1)
   CoA-20-hydroxy-cholest-4-en-3-one C5 side chain => Androst-4-ene-3,17-dione + 4 H+ + Propanoyl-CoA  (cytosol)

17. MNXR85993 (KSTD)
   Androst-4-ene-3,17-dione + Nicotinamide adenine dinucleotide => Androsta-1,4-diene-3,17-dione + H+ + Nicotinamide adenine dinucleotide - reduced  (cytosol)

18. R09860 (KSH)
   Androsta-1,4-diene-3,17-dione + H+ + Nicotinamide adenine dinucleotide - reduced + O2 => 9alpha-Hydroxyandrosta-1,4-diene-3,17-dione + H2O + Nicotinamide adenine dinucleotide  (cytosol)

19. MNXR19078 (3HSA)
   9alpha-Hydroxyandrosta-1,4-diene-3,17-dione => Secophenol  (cytosol)

20. MNXR75761 (HSA)
   Secophenol + Reduced FMN + O2 => 3,4-Dihydroxy-9,10-secoandrosta-1,3,5(10)-triene-9,17-dione + FMN C17H19N4O9P + H2O  (cytosol)

21. R04597 (HSAC)
   3,4-Dihydroxy-9,10-secoandrosta-1,3,5(10)-triene-9,17-dione + O2 => 9,10-disecoandrosta-1(10),2-dien-4-oate  (cytosol)

22. MNXR76953 (HDAD)
   9,10-disecoandrosta-1(10),2-dien-4-oate + H2O => (2Z,4Z)-2-Hydroxyhexa-2,4-dienoic acid + 3-[(3aS,4S,7aS)-7a-Methyl-1,5-dioxo-octahydro-1H-inden-4-yl]propanoic acid  (cytosol)

23. R09960 (HSAE)
   H2O + (2Z,4Z)-2-Hydroxyhexa-2,4-dienoic acid => 4-Hydroxy-2-oxohexanoic acid + H+  (cytosol)

24. MNXR22341 (FADD3)
   ATP + Coenzyme A + 3 H+ + 3-[(3aS,4S,7aS)-7a-Methyl-1,5-dioxo-octahydro-1H-inden-4-yl]propanoic acid => AMP + 3-[(3aS,4S,7aS)-7a-Methyl-1,5-dioxo-octahydro-1H-inden-4-yl]propanoyl-CoA; + Diphosphate  (cytosol)
   Genes: k141_32_163

25. HIPB
   H+ + 3-[(3aS,4S,7aS)-7a-Methyl-1,5-dioxo-octahydro-1H-inden-4-yl]propanoyl-CoA; + Nicotinamide adenine dinucleotide - reduced => 5-hydroxy-3-[(3aS,4S,5R,7aS)-7a-methyl-1,5-dioxo-octahydro-1H-inden-4-yl]propanoyl-CoA + Nicotinamide adenine dinucleotide  (cytosol)

26. MNXR87739 (FADE30)
   5-hydroxy-3-[(3aS,4S,5R,7aS)-7a-methyl-1,5-dioxo-octahydro-1H-inden-4-yl]propanoyl-CoA + Flavin adenine dinucleotide oxidized => Flavin adenine dinucleotide reduced + (2E)-3-[(3aS,4S,5R,7aS)-5-hydroxy-7a-methyl-1-oxo-octahydro-1H-inden-4-yl]prop-2-enoyl-CoA  (cytosol)

27. MNXR84970 (ECHA20)
   H2O + (2E)-3-[(3aS,4S,5R,7aS)-5-hydroxy-7a-methyl-1-oxo-octahydro-1H-inden-4-yl]prop-2-enoyl-CoA => 3-[(3aS,4S,5R,7aS)-5-hydroxy-7a-methyl-1-oxo-octahydro-1H-inden-4-yl]-3-hydroxypropanoyl-CoA  (cytosol)

28. MNXR22345 (CHCD)
   3-[(3aS,4S,5R,7aS)-5-hydroxy-7a-methyl-1-oxo-octahydro-1H-inden-4-yl]-3-hydroxypropanoyl-CoA + Nicotinamide adenine dinucleotide => H+ + 3-[(3aS,4S,5R,7aS)-5-hydroxy-7a-methyl-1-oxo-octahydro-1H-inden-4-yl]-3-oxopropanoyl-CoA + Nicotinamide adenine dinucleotide - reduced  (cytosol)

29. HIAA
   H2O + 3-[(3aS,4S,5R,7aS)-5-hydroxy-7a-methyl-1-oxo-octahydro-1H-inden-4-yl]-3-oxopropanoyl-CoA => Acetyl-CoA + 3-[(3aS,4S,5R,7aS)-5-hydroxy-7a-methyl-1-oxo-octahydro-1H-indene-4-carboxylate  (cytosol)